Cardiolipin Biosynthesis CL(8:0/a-21:0/25:0/25:0) (SMP0369288)

Organism: Homo sapiens
Category: Metabolite Pathway / Metabolic

Description:
Cardiolipin (CL) is an important component of the inner mitochondrial membrane where it constitutes about 20% of the total lipid composition. It is essential for the optimal function of numerous enzymes that are involved in mitochondrial energy metabolism (Wikipedia). Cardiolipin biosynthesis occurs mainly in the mitochondria, but there also exists an alternative synthesis route for CDP-diacylglycerol that takes place in the endoplasmic reticulum. This second route may supplement this pathway. All membrane-localized enzymes are coloured dark green in the image. First, dihydroxyacetone phosphate (or glycerone phosphate) from glycolysis is used by the cytosolic enzyme glycerol-3-phosphate dehydrogenase [NAD(+)] to synthesize sn-glycerol 3-phosphate. Second, the mitochondrial outer membrane enzyme glycerol-3-phosphate acyltransferase esterifies an acyl-group to the sn-1 position of sn-glycerol 3-phosphate to form 1-acyl-sn-glycerol 3-phosphate (lysophosphatidic acid or LPA). Third, the enzyme 1-acyl-sn-glycerol-3-phosphate acyltransferase converts LPA into phosphatidic acid (PA or 1,2-diacyl-sn-glycerol 3-phosphate) by esterifying an acyl-group to the sn-2 position of the glycerol backbone. PA is then transferred to the inner mitochondrial membrane to continue cardiolipin synthesis. Fourth, magnesium-dependent phosphatidate cytidylyltransferase catalyzes the conversion of PA into CDP-diacylglycerol. Fifth, CDP-diacylglycerol--glycerol-3-phosphate 3-phosphatidyltransferase synthesizes phosphatidylglycerophosphate (PGP). Sixth, phosphatidylglycerophosphatase and protein-tyrosine phosphatase dephosphorylates PGP to form phosphatidylglycerol (PG). Last, cardiolipin synthase catalyzes the synthesis of cardiolipin by transferring a phosphatidyl group from a second CDP-diacylglycerol to PG. It requires a divalent metal cation cofactor.

Proteins:
Glycerol-3-phosphate dehydrogenase [NAD(+)], cytoplasmic (GPD1, P21695); 1-Acyl-sn-glycerol-3-phosphate acyltransferase epsilon (AGPAT5, Q9NUQ2); Phosphatidate cytidylyltransferase 2 (CDS2, O95674); CDP-diacylglycerol--glycerol-3-phosphate 3-phosphatidyltransferase, mitochondrial (PGS1, Q32NB8); Phosphatidylglycerophosphatase and protein-tyrosine phosphatase 1 (PTPMT1, Q8WUK0); Cardiolipin synthase (CRLS1, Q9UJA2); Glycerol-3-phosphate acyltransferase

Genes in the diagram:
GPAM

Metabolites:
Anteisoheneicosanoyl-CoA; CDP-DG(25:0/25:0); Coenzyme A; Cytidine monophosphate; Cytidine triphosphate; Dihydroxyacetone phosphate; Glycerol 3-phosphate; Hydrogen Ion; LysoPA(8:0/0:0); NAD; NADH; Octanoyl-CoA; PA(8:0/a-21:0); PG(16:0/16:0); Phosphate; Pyrophosphate; Water

Reactions among these elements:
1. Dihydroxyacetone phosphate + NADH => Glycerol 3-phosphate + NAD; catalyst: Glycerol-3-phosphate dehydrogenase [NAD(+)], cytoplasmic (GPD1)
2. Octanoyl-CoA + Glycerol 3-phosphate => Coenzyme A + LysoPA(8:0/0:0); catalyst: Glycerol-3-phosphate acyltransferase (GPAM)
3. LysoPA(8:0/0:0) + Anteisoheneicosanoyl-CoA => Coenzyme A + PA(8:0/a-21:0); catalyst: 1-Acyl-sn-glycerol-3-phosphate acyltransferase epsilon

References:
PMID 16678169, PMID 21173190, PMID 22409430, PMID 16460752, PMID 24549054, PMID 7772607, PMID 14702039, PMID 17974005